1809.26 (emmamglass/ProbioticsAndWomensHealth): Biosynthesis of 12-, 14- and 16-membered macrolides
Organism: Mycobacterium ulcerans
16 reactions and 11 genes.
The model file names no subsystems; reactions are grouped by the subsystem or pathway that their identifiers have in BiGG, VMH, KEGG or MetaCyc, so a group may be only a fragment of its pathway.
The model names genes by KEGG entries, such as sen:SACE_0724. These are probably homologs, not this organism's own genes.

- 6 Methylmalonyl-CoA + 6 NADPH + 12 H+ + Propionyl-CoA → 6-Deoxyerythronolide B + H2O + 6 NADP + 7 CoA + 6 CO2 in the cytosol. Propanoyl-Coa:(2S)-Methylmalonyl-Coa Malonyltransferase (Cyclizing) (EC 2.3.1.94), encoded by sen:SACE_0724 or sen:SACE_0723.
- 5-O-beta-D-Mycaminosyltylactone + 3 NADPH + 3 O2 + 3 H+ → 5-O-beta-D-Mycaminosyltylonolide + 4 H2O + 3 NADP in the cytosol. R06449, encoded by ag:AAA21341.
- dTDP-6-deoxy-D-allose + 5-O-beta-D-Mycaminosyltylonolide ⇌ Demethyllactenocin + dTDP in the cytosol. rxn04312 (EC 2.4.1.317), encoded by ag:CAA06512.
- 9 NADPH + 21 H+ + 7 Malonyl-CoA + Isobutyryl-CoA + 5 L-methylmalonyl-CoA ⇌ 6,8a-Seco-6,8a-deoxy-5-oxoavermectin ''1b'' aglycone + 6 H2O + 9 NADP + 13 CoA + 12 CO2 in the cytosol. R06483, encoded by sma:SAVERM_942 or sma:SAVERM_939.
- 9 NADPH + 21 H+ + 7 Malonyl-CoA + Isobutyryl-CoA + 5 L-methylmalonyl-CoA ⇌ 6,8a-Seco-6,8a-deoxy-5-oxoavermectin ''2b'' aglycone + 5 H2O + 9 NADP + 13 CoA + 12 CO2 in the cytosol. R06482, encoded by sma:SAVERM_942 or sma:SAVERM_939.
- 2-Methylbutyryl-CoA + 9 NADPH + 21 H+ + 7 Malonyl-CoA + 5 L-methylmalonyl-CoA ⇌ 6,8a-Seco-6,8a-deoxy-5-oxoavermectin ''2a'' aglycone + 5 H2O + 9 NADP + 13 CoA + 12 CO2 in the cytosol. R06480, encoded by sma:SAVERM_942 or sma:SAVERM_939.
- 9 NADPH + 21 H+ + 7 Malonyl-CoA + 2-Methylbutyryl-CoA + 5 L-methylmalonyl-CoA ⇌ 6,8a-Seco-6,8a-deoxy-5-oxoavermectin ''1a'' aglycone + 6 H2O + 9 NADP + 13 CoA + 12 CO2 in the cytosol. R06481, encoded by sma:SAVERM_942 or sma:SAVERM_939.
- 5 NADPH + 11 H+ + Malonyl-CoA + 5 L-methylmalonyl-CoA → 10-Deoxymethynolide + 2 H2O + 5 NADP + 6 CoA + 6 CO2 in the cytosol. R06458, encoded by ag:AAC69330.
- 5 NADPH + 12 H+ + Malonyl-CoA + 6 L-methylmalonyl-CoA → Narbonolide + 2 H2O + 5 NADP + 7 CoA + 7 CO2 in the cytosol. R06459, encoded by ag:AAC69330.
- 6 NADPH + 13 H+ + Malonyl-CoA + 6 L-methylmalonyl-CoA → 8,8a-Deoxyoleandolide + H2O + 6 NADP + 7 CoA + 7 CO2 in the cytosol. R06453, encoded by ag:AAF82408.
- 7 NADPH + 15 H+ + 2 Malonyl-CoA + 5 L-methylmalonyl-CoA + Ethylmalonyl-CoA → Tylactone + 3 H2O + 7 NADP + 8 CoA + 8 CO2 in the cytosol. R06448, encoded by ag:AAB66504.
- Abomacetin + S-Adenosyl-homocysteine + H+ ⇌ Erythromycin C + S-Adenosyl-L-methionine in the cytosol. S-Adenosyl-L-Methionine:Erythromycin-C 3''-O-Methyltransferase (EC 2.1.1.254), encoded by aer:AERYTH_15890.
- Erythromycin B + S-Adenosyl-homocysteine + H+ ⇌ Erythromycin D + S-Adenosyl-L-methionine in the cytosol. S-Adenosyl-L-Methionine:Erythromycin-D 3''-O-Methyltransferase (EC 2.1.1.254), encoded by aer:AERYTH_15890.
- YC-17 + NADPH + O2 + H+ → Neomethymycin + H2O + NADP in the cytosol. rxn04323 (EC 1.14.13.185), encoded by ag:AAC68886.
- NADPH + O2 + H+ + YC-17 → Methymycin + H2O + NADP in the cytosol. rxn04324, encoded by ag:AAC68886.
- Narbomycin + NADPH + O2 + H+ → Pikromycin + H2O + NADP in the cytosol. rxn04325, encoded by ag:AAC68886.

Genes: sen:SACE_0724, sen:SACE_0723, ag:AAA21341, sma:SAVERM_942, sma:SAVERM_939, ag:AAC69330, ag:AAF82408, ag:AAB66504, ag:CAA06512, aer:AERYTH_15890, ag:AAC68886